A KEGG organism pathway
Organism: Exiguobacterium acetylicum (Prokaryotes > Bacteria > Bacilli > Exiguobacterium) (part 1 of 2)
Derived from the reference map by orthology, which does not show that the pathway is active here.

Reaction sequence 1:
(1) D-Fructose 6-phosphate + D-Glyceraldehyde 3-phosphate <=> D-Erythrose 4-phosphate + D-Xylulose 5-phosphate (R01067, EC 2.2.1.1). Catalysed by transketolase: tkt (KKI46_05910).
(2) D-Erythrose 4-phosphate + D-Fructose 6-phosphate <=> Sedoheptulose 7-phosphate + D-Glyceraldehyde 3-phosphate. Sedoheptulose 7-phosphate + D-Glyceraldehyde 3-phosphate <=> D-Erythrose 4-phosphate + D-Fructose 6-phosphate (R08575, EC 2.2.1.2). Catalysed by transaldolase: fsa (KKI46_14775).
(3) Sedoheptulose 7-phosphate + D-Glyceraldehyde 3-phosphate <=> D-Ribose 5-phosphate + D-Xylulose 5-phosphate (R01641, EC 2.2.1.1). Catalysed by transketolase: tkt.
(4) D-Xylulose 5-phosphate <=> D-Ribulose 5-phosphate. D-Ribulose 5-phosphate <=> D-Xylulose 5-phosphate (R01529, EC 5.1.3.1). Catalysed by ribulose-phosphate 3-epimerase: KKI46_10765.
(5) D-Ribulose 5-phosphate <=> D-Ribose 5-phosphate. D-Ribose 5-phosphate <=> D-Ribulose 5-phosphate (R01056, EC 5.3.1.6). Catalysed by ribose 5-phosphate isomerase A: rpiA (KKI46_06135); ribose 5-phosphate isomerase B: rpiB (KKI46_14610).

Reaction sequence 2:
(1) D-Ribulose 5-phosphate + Formaldehyde <=> D-arabino-Hex-3-ulose 6-phosphate (R05338, EC 4.1.2.43). Catalysed by 3-hexulose-6-phosphate synthase: hxlA (KKI46_12995).
(2) D-arabino-Hex-3-ulose 6-phosphate <=> D-Fructose 6-phosphate (R05339, EC 5.3.1.27). Catalysed by 6-phospho-3-hexuloisomerase: hxlB (KKI46_12990).
(3) D-Fructose 6-phosphate <=> D-Fructose 1,6-bisphosphate. ATP + D-Fructose 6-phosphate <=> ADP + D-Fructose 1,6-bisphosphate (R00756, EC 2.7.1.11). Catalysed by 6-phosphofructokinase 1: pfkA (KKI46_12205).
(4) D-Fructose 1,6-bisphosphate <=> D-Glyceraldehyde 3-phosphate. D-Fructose 1,6-bisphosphate <=> Glycerone phosphate + D-Glyceraldehyde 3-phosphate (R01068, EC 4.1.2.13). Catalysed by fructose-bisphosphate aldolase, class II: fba (KKI46_14780).

Reaction sequence 3:
(1) Acetyl-CoA <=> Acetyl phosphate. Acetyl-CoA + Orthophosphate <=> CoA + Acetyl phosphate (R00230, EC 2.3.1.8). Catalysed by phosphate acetyltransferase: pta (KKI46_01360).
(2) Acetyl phosphate <=> Acetate. ATP + Acetate <=> ADP + Acetyl phosphate (R00315, EC 2.7.2.1). Catalysed by acetate kinase: KKI46_12270.

Reaction sequence 4 (genes listed for only part of it):
(1) CO2 + D-Ribulose 1,5-bisphosphate <=> 3-Phospho-D-glycerate. Reaction R00024. No gene is listed for this step.
(2) 3-Phospho-D-glycerate <=> 3-Phospho-D-glyceroyl phosphate. ATP + 3-Phospho-D-glycerate <=> ADP + 3-Phospho-D-glyceroyl phosphate (R01512, EC 2.7.2.3). Catalysed by phosphoglycerate kinase: KKI46_13110.
(3) 3-Phospho-D-glyceroyl phosphate <=> D-Glyceraldehyde 3-phosphate. D-Glyceraldehyde 3-phosphate + Orthophosphate + NAD+ <=> 3-Phospho-D-glyceroyl phosphate + NADH + H+ (R01061, EC 1.2.1.12, 1.2.1.59). Catalysed by glyceraldehyde 3-phosphate dehydrogenase (phosphorylating): gap (KKI46_13115); glyceraldehyde-3-phosphate dehydrogenase (NAD(P)+) (phosphorylating): KKI46_12140. Alternatively: D-Glyceraldehyde 3-phosphate + Orthophosphate + NADP+ <=> 3-Phospho-D-glyceroyl phosphate + NADPH + H+ (R01063, EC 1.2.1.59). Catalysed by glyceraldehyde-3-phosphate dehydrogenase (NAD(P)+) (phosphorylating): KKI46_12140.
(4) D-Glyceraldehyde 3-phosphate <=> Glycerone phosphate (R01015, EC 5.3.1.1). Catalysed by triosephosphate isomerase (TIM): tpiA (KKI46_13105).
(5) D-Glyceraldehyde 3-phosphate + Glycerone phosphate <=> D-Fructose 1,6-bisphosphate. Reaction R01068 (fba), as in step 4 of reaction sequence 2.
(6) D-Fructose 1,6-bisphosphate <=> D-Fructose 6-phosphate. D-Fructose 1,6-bisphosphate + H2O <=> D-Fructose 6-phosphate + Orthophosphate (R00762, EC 3.1.3.11). Catalysed by fructose-1,6-bisphosphatase II: glpX (KKI46_12755), glpX (KKI46_14765).
(7) D-Fructose 6-phosphate + D-Glyceraldehyde 3-phosphate <=> D-Erythrose 4-phosphate + D-Xylulose 5-phosphate. Reaction R01067 (tkt), as in step 1 of reaction sequence 1.
(8) D-Erythrose 4-phosphate + Glycerone phosphate <=> Sedoheptulose 1,7-bisphosphate. Sedoheptulose 1,7-bisphosphate <=> Glycerone phosphate + D-Erythrose 4-phosphate (R01829, EC 4.1.2.13). Catalysed by fructose-bisphosphate aldolase, class II: fba.
(9) From the product of step 7: D-Erythrose 4-phosphate + D-Fructose 6-phosphate <=> Sedoheptulose 7-phosphate + D-Glyceraldehyde 3-phosphate. Reaction R08575 (fsa), as in step 2 of reaction sequence 1.
(10) From the product of step 8: Sedoheptulose 1,7-bisphosphate <=> Sedoheptulose 7-phosphate. Reaction R01845. No gene is listed for this step.
(11) Sedoheptulose 7-phosphate + D-Glyceraldehyde 3-phosphate <=> D-Ribose 5-phosphate + D-Xylulose 5-phosphate. Reaction R01641 (tkt), as in step 3 of reaction sequence 1.
(12) D-Ribose 5-phosphate <=> D-Ribulose 5-phosphate. Reaction R01056 (rpiA, rpiB), as in step 5 of reaction sequence 1.
(13) From the product of step 11: D-Xylulose 5-phosphate <=> D-Ribulose 5-phosphate. Reaction R01529 (KKI46_10765), as in step 4 of reaction sequence 1.
(14) D-Ribulose 5-phosphate <=> D-Ribulose 1,5-bisphosphate. Reaction R01523. No gene is listed for this step.

Reaction sequence 5 (genes listed for only part of it):
(1) Acetyl-CoA <=> Pyruvate. 2 Reduced ferredoxin + Acetyl-CoA + CO2 + 2 H+ <=> 2 Oxidized ferredoxin + Pyruvate + CoA (R01196, EC 1.2.7.11). Catalysed by 2-oxoglutarate/2-oxoacid ferredoxin oxidoreductase subunit alpha: KKI46_05560; 2-oxoglutarate/2-oxoacid ferredoxin oxidoreductase subunit beta: KKI46_05565.
(2) Pyruvate <=> Phosphoenolpyruvate. Reaction R00199 or R00206. No gene is listed for this step.
(3) Phosphoenolpyruvate <=> Oxaloacetate. Reaction R00345. No gene is listed for this step.
* Alternative to steps 2-3: Pyruvate <=> Oxaloacetate. ATP + Pyruvate + HCO3- <=> ADP + Orthophosphate + Oxaloacetate (R00344, EC 6.4.1.1). Catalysed by pyruvate carboxylase: KKI46_11120.
(4) Oxaloacetate <=> (S)-Malate. (S)-Malate + NAD+ <=> Oxaloacetate + NADH + H+ (R00342, EC 1.1.1.37). Catalysed by malate dehydrogenase: mdh (KKI46_12180).
(5) (S)-Malate <=> Fumarate. (S)-Malate <=> Fumarate + H2O (R01082, EC 4.2.1.2). Catalysed by fumarate hydratase, class II: fumC (KKI46_09865).
(6) Fumarate <=> Succinate. Quinone + Succinate <=> Hydroquinone + Fumarate (R02164, EC 1.3.5.1). Catalysed by succinate dehydrogenase flavoprotein subunit: sdhA (KKI46_11950); succinate dehydrogenase iron-sulfur subunit: sdhB (KKI46_11945); succinate dehydrogenase cytochrome b subunit: KKI46_11955.
(7) Succinate <=> Succinyl-CoA. ATP + Succinate + CoA <=> ADP + Orthophosphate + Succinyl-CoA (R00405, EC 6.2.1.5). Catalysed by succinyl-CoA synthetase alpha subunit: sucD (KKI46_10610); succinyl-CoA synthetase beta subunit: sucC (KKI46_10615).
(8) Succinyl-CoA <=> 2-Oxoglutarate. 2 Reduced ferredoxin + Succinyl-CoA + CO2 + 2 H+ <=> 2 Oxidized ferredoxin + 2-Oxoglutarate + CoA (R01197, EC 1.2.7.11, 1.2.7.3). Catalysed by 2-oxoglutarate/2-oxoacid ferredoxin oxidoreductase subunit alpha: KKI46_05560; 2-oxoglutarate/2-oxoacid ferredoxin oxidoreductase subunit beta: KKI46_05565.
(9) 2-Oxoglutarate <=> Isocitrate. Isocitrate + NADP+ <=> 2-Oxoglutarate + CO2 + NADPH + H+ (R00267, EC 1.1.1.42). Catalysed by isocitrate dehydrogenase: icd (KKI46_12185).
(10) Isocitrate <=> cis-Aconitate. Isocitrate <=> cis-Aconitate + H2O (R01900, EC 4.2.1.3). Catalysed by aconitate hydratase A / 2-methylisocitrate dehydratase: acnA (KKI46_06030).
(11) cis-Aconitate <=> Citrate. Citrate <=> cis-Aconitate + H2O (R01325, EC 4.2.1.3). Catalysed by aconitate hydratase A / 2-methylisocitrate dehydratase: acnA.
(12) Citrate <=> (3S)-Citryl-CoA. Reaction R01322. No gene is listed for this step.
(13) (3S)-Citryl-CoA <=> Oxaloacetate + Acetyl-CoA. Reaction R00354. No gene is listed for this step.

Reaction sequence 6 (genes listed for only part of it):
(1) beta-D-Glucose 6-phosphate <=> D-Glucono-1,5-lactone 6-phosphate. Reaction R02736 or R10907. No gene is listed for this step.
(2) D-Glucono-1,5-lactone 6-phosphate <=> 6-Phospho-D-gluconate. Reaction R02035. No gene is listed for this step.
(3) 6-Phospho-D-gluconate <=> D-Ribulose 5-phosphate. 6-Phospho-D-gluconate + NADP+ <=> D-Ribulose 5-phosphate + CO2 + NADPH + H+ (R01528, EC 1.1.1.44). Catalysed by 6-phosphogluconate dehydrogenase: gnd (KKI46_16170). Alternatively: 6-Phospho-D-gluconate + NAD+ <=> D-Ribulose 5-phosphate + CO2 + NADH + H+ (R10221, EC 1.1.1.343). Catalysed by 6-phosphogluconate dehydrogenase: gnd.
(4) D-Ribulose 5-phosphate <=> D-Xylulose 5-phosphate. Reaction R01529 (KKI46_10765), as in step 4 of reaction sequence 1.
(5) From the product of step 3: D-Ribulose 5-phosphate <=> D-Ribose 5-phosphate. Reaction R01056 (rpiA, rpiB), as in step 5 of reaction sequence 1.
(6) D-Ribose 5-phosphate + D-Xylulose 5-phosphate <=> Sedoheptulose 7-phosphate + D-Glyceraldehyde 3-phosphate. Reaction R01641 (tkt), as in step 3 of reaction sequence 1.
(7) Sedoheptulose 7-phosphate + D-Glyceraldehyde 3-phosphate <=> D-Erythrose 4-phosphate + D-Fructose 6-phosphate. Reaction R08575 (fsa), as in step 2 of reaction sequence 1.
(8) D-Erythrose 4-phosphate + D-Xylulose 5-phosphate <=> D-Fructose 6-phosphate + D-Glyceraldehyde 3-phosphate. Reaction R01067 (tkt), as in step 1 of reaction sequence 1.
(9) D-Fructose 6-phosphate <=> alpha-D-Glucose 6-phosphate. alpha-D-Glucose 6-phosphate <=> D-Fructose 6-phosphate (R13199, EC 5.3.1.9). Catalysed by glucose-6-phosphate isomerase: KKI46_12580.
(10) alpha-D-Glucose 6-phosphate <=> beta-D-Glucose 6-phosphate (R02739, EC 5.3.1.9). Catalysed by glucose-6-phosphate isomerase: KKI46_12580.

Reaction sequence 7 (genes listed for only part of it):
(1) Oxaloacetate + Propanoyl-CoA <=> 2-Methylcitrate. 2-Methylcitrate + CoA <=> Propanoyl-CoA + Oxaloacetate + H2O (R00931, EC 2.3.3.5). Catalysed by 2-methylcitrate synthase: citZ (KKI46_12190).
(2) 2-Methylcitrate <=> 2-Methyl-trans-aconitate. Reaction R11263. No gene is listed for this step.
(3) 2-Methyl-trans-aconitate <=> (Z)-But-2-ene-1,2,3-tricarboxylate. Reaction R11264. No gene is listed for this step.
(4) (Z)-But-2-ene-1,2,3-tricarboxylate <=> (2S,3R)-3-Hydroxybutane-1,2,3-tricarboxylate. (2S,3R)-3-Hydroxybutane-1,2,3-tricarboxylate <=> (Z)-But-2-ene-1,2,3-tricarboxylate + H2O (R04425, EC 4.2.1.99). Catalysed by aconitate hydratase A / 2-methylisocitrate dehydratase: acnA.
(5) (2S,3R)-3-Hydroxybutane-1,2,3-tricarboxylate <=> Succinate. Reaction R00409. No gene is listed for this step.
(6) Succinate <=> Fumarate. Reaction R02164 (sdhA, sdhB, KKI46_11955), as in step 6 of reaction sequence 5.
(7) Fumarate <=> (S)-Malate. Reaction R01082 (fumC), as in step 5 of reaction sequence 5.
(8) (S)-Malate <=> Oxaloacetate. Reaction R00342 (mdh), as in step 4 of reaction sequence 5. Alternatively: (S)-Malate + Quinone <=> Oxaloacetate + Hydroquinone (R00361, EC 1.1.5.4). Catalysed by malate dehydrogenase (quinone): KKI46_16195.

Further reactions:
* Acetyl-CoA <=> Malonyl-CoA. ATP + Acetyl-CoA + HCO3- <=> ADP + Orthophosphate + Malonyl-CoA (R00742, EC 6.4.1.2). Catalysed by acetyl-CoA carboxylase, biotin carboxylase subunit: accC (KKI46_04910); acetyl-CoA carboxylase carboxyl transferase subunit alpha: accA (KKI46_12210); acetyl-CoA carboxylase carboxyl transferase subunit beta: accD (KKI46_12215); acetyl-CoA carboxylase biotin carboxyl carrier protein: accB (KKI46_04905).
* Propenoyl-CoA <=> Propanoyl-CoA. Propanoyl-CoA + NADP+ <=> Propenoyl-CoA + NADPH + H+ (R00919, EC 1.3.1.-). Catalysed by acrylyl-CoA reductase (NADPH): KKI46_15880.
* (S)-Methylmalonyl-CoA <=> (R)-Methylmalonyl-CoA. (R)-Methylmalonyl-CoA <=> (S)-Methylmalonyl-CoA (R02765, EC 5.1.99.1). Catalysed by methylmalonyl-CoA/ethylmalonyl-CoA epimerase: mce (KKI46_03025).
* (S)-3-Hydroxybutanoyl-CoA <=> Acetoacetyl-CoA. (S)-3-Hydroxybutanoyl-CoA + NAD+ <=> Acetoacetyl-CoA + NADH + H+ (R01975, EC 1.1.1.35). Catalysed by 3-hydroxyacyl-CoA dehydrogenase: KKI46_12895.
* Acetoacetyl-CoA <=> Acetyl-CoA. 2 Acetyl-CoA <=> CoA + Acetoacetyl-CoA (R00238, EC 2.3.1.16, 2.3.1.9). Catalysed by acetyl-CoA C-acetyltransferase: KKI46_06200; acetyl-CoA acyltransferase: KKI46_12890.
* Catechol <=> 2-Hydroxymuconate semialdehyde. Catechol + Oxygen <=> 2-Hydroxymuconate semialdehyde (R00816, EC 1.13.11.2). Catalysed by catechol 2,3-dioxygenase: KKI46_01710.
* 2-Hydroxymuconate <=> gamma-Oxalocrotonate (R03966, EC 5.3.2.6). Catalysed by 4-oxalocrotonate tautomerase: KKI46_01515.
* Acetaldehyde <=> Acetyl-CoA. Acetaldehyde + CoA + NAD+ <=> Acetyl-CoA + NADH + H+ (R00228, EC 1.2.1.10). Catalysed by acetaldehyde dehydrogenase / alcohol dehydrogenase: adhE (KKI46_06540).
* 4-Methylcatechol <=> 2-Hydroxy-5-methyl-cis,cis-muconic semialdehyde. 4-Methylcatechol + Oxygen <=> 2-Hydroxy-5-methyl-cis,cis-muconic semialdehyde (R05295, EC 1.13.11.2). Catalysed by catechol 2,3-dioxygenase: KKI46_01710.
* 2-Hydroxy-5-methyl-cis,cis-muconate <=> 2-Oxo-5-methyl-cis-muconate (R05389, EC 5.3.2.6). Catalysed by 4-oxalocrotonate tautomerase: KKI46_01515.
* (2S)-Ethylmalonyl-CoA <=> (2R)-Ethylmalonyl-CoA (R09979, EC 5.1.99.1). Catalysed by methylmalonyl-CoA/ethylmalonyl-CoA epimerase: mce.
* Oxaloacetate + Acetyl-CoA <=> Citrate. Citrate + CoA <=> Acetyl-CoA + H2O + Oxaloacetate (R00351, EC 2.3.3.1, 2.3.3.5). Catalysed by citrate synthase: KKI46_06810; 2-methylcitrate synthase: citZ.
* Isocitrate <=> Oxalosuccinate. Isocitrate + NADP+ <=> Oxalosuccinate + NADPH + H+ (R01899, EC 1.1.1.42). Catalysed by isocitrate dehydrogenase: icd.
* Oxalosuccinate <=> 2-Oxoglutarate. Oxalosuccinate <=> 2-Oxoglutarate + CO2 (R00268, EC 1.1.1.42). Catalysed by isocitrate dehydrogenase: icd.
* 2-Oxoglutarate <=> L-Glutamate. L-Glutamate + NADP+ + H2O <=> 2-Oxoglutarate + Ammonia + NADPH + H+ (R00248, EC 1.4.1.13). Catalysed by glutamate synthase (NADPH) large chain: gltB (KKI46_09745); glutamate synthase (NADPH) small chain: KKI46_09740.
* 5-Oxopentanoate <=> Glutarate. 5-Oxopentanoate + NAD+ + H2O <=> Glutarate + NADH + H+ (R02401, EC 1.2.1.20). Catalysed by succinate-semialdehyde dehydrogenase / glutarate-semialdehyde dehydrogenase: KKI46_01615, KKI46_09260.
* Glycine <=> L-Serine. 5,10-Methylenetetrahydrofolate + Glycine + H2O <=> Tetrahydrofolate + L-Serine (R00945, EC 2.1.2.1). Catalysed by glycine hydroxymethyltransferase: KKI46_14600.
* D-Glycerate <=> 2-Phospho-D-glycerate. D-Glycerate + ATP <=> 2-Phospho-D-glycerate + ADP (R08572, EC 2.7.1.165). Catalysed by glycerate 2-kinase: KKI46_13915.
* 2-Phospho-D-glycerate <=> Phosphoenolpyruvate. 2-Phospho-D-glycerate <=> Phosphoenolpyruvate + H2O (R00658, EC 4.2.1.11). Catalysed by enolase 1/2/3: eno (KKI46_13095).
* Phenylacetic acid <=> Phenylacetyl-CoA. ATP + Phenylacetic acid + CoA <=> AMP + Diphosphate + Phenylacetyl-CoA (R02539, EC 6.2.1.30). Catalysed by phenylacetate-CoA ligase: KKI46_02255.
* Phenylacetyl-CoA <=> 2-(1,2-Epoxy-1,2-dihydrophenyl)acetyl-CoA. Phenylacetyl-CoA + Oxygen + NADPH + H+ <=> 2-(1,2-Epoxy-1,2-dihydrophenyl)acetyl-CoA + H2O + NADP+ (R09838, EC 1.14.13.149). Catalysed by ring-1,2-phenylacetyl-CoA epoxidase subunit PaaA: paaA (KKI46_02260); ring-1,2-phenylacetyl-CoA epoxidase subunit PaaB: paaB (KKI46_02265); ring-1,2-phenylacetyl-CoA epoxidase subunit PaaC: paaC (KKI46_02270); ring-1,2-phenylacetyl-CoA epoxidase subunit PaaD: paaJ (KKI46_02275).
* 2-(1,2-Epoxy-1,2-dihydrophenyl)acetyl-CoA <=> 2-Oxepin-2(3H)-ylideneacetyl-CoA (R09837, EC 5.3.3.18). Catalysed by 2-(1,2-epoxy-1,2-dihydrophenyl)acetyl-CoA isomerase: KKI46_04140.
* 3-Oxo-5,6-dehydrosuberyl-CoA <=> 5-Carboxy-2-pentenoyl-CoA. 3-Oxo-5,6-dehydrosuberyl-CoA + CoA <=> 5-Carboxy-2-pentenoyl-CoA + Acetyl-CoA (R09839, EC 2.3.1.223). Catalysed by 2-(1,2-epoxy-1,2-dihydrophenyl)acetyl-CoA isomerase: KKI46_04140.
* (3S)-3-Hydroxyadipyl-CoA <=> 3-Oxoadipyl-CoA. (3S)-3-Hydroxyadipyl-CoA + NAD+ <=> 3-Oxoadipyl-CoA + NADH + H+ (R06941, EC 1.1.1.157). Catalysed by 3-hydroxybutyryl-CoA dehydrogenase: KKI46_02295.
* 3-Oxoadipyl-CoA <=> Succinyl-CoA. Succinyl-CoA + Acetyl-CoA <=> CoA + 3-Oxoadipyl-CoA (R00829, EC 2.3.1.16). Catalysed by acetyl-CoA acyltransferase: KKI46_12890.
* Acetate <=> Acetyl-CoA. ATP + Acetate + CoA <=> AMP + Diphosphate + Acetyl-CoA (R00235, EC 6.2.1.1). Catalysed by acetyl-CoA synthetase: acsA (KKI46_12330).
* Formate + Tetrahydrofolate <=> 10-Formyltetrahydrofolate. Tetrahydrofolate + Formate + ATP <=> ADP + Orthophosphate + 10-Formyltetrahydrofolate (R00943, EC 6.3.4.3). Catalysed by formate--tetrahydrofolate ligase: KKI46_03230.
* 10-Formyltetrahydrofolate <=> 5,10-Methenyltetrahydrofolate. 5,10-Methenyltetrahydrofolate + H2O <=> 10-Formyltetrahydrofolate + H+ (R01655, EC 3.5.4.9). Catalysed by methylenetetrahydrofolate dehydrogenase (NADP+) / methenyltetrahydrofolate cyclohydrolase: folD (KKI46_04920).
* 5,10-Methenyltetrahydrofolate <=> 5,10-Methylenetetrahydrofolate. 5,10-Methylenetetrahydrofolate + NADP+ <=> 5,10-Methenyltetrahydrofolate + NADPH (R01220, EC 1.5.1.5). Catalysed by methylenetetrahydrofolate dehydrogenase (NADP+) / methenyltetrahydrofolate cyclohydrolase: folD.
* (2R)-3-Sulfolactate <=> 3-Sulfopyruvate. (2R)-3-Sulfolactate + NAD+ <=> 3-Sulfopyruvate + NADH + H+ (R07136, EC 1.1.1.37). Catalysed by malate dehydrogenase: mdh.
* L-Aspartate <=> 4-Phospho-L-aspartate. ATP + L-Aspartate <=> ADP + 4-Phospho-L-aspartate (R00480, EC 2.7.2.4). Catalysed by aspartate kinase: KKI46_02755.
* 4-Phospho-L-aspartate <=> L-Aspartate 4-semialdehyde. L-Aspartate 4-semialdehyde + Orthophosphate + NADP+ <=> 4-Phospho-L-aspartate + NADPH + H+ (R02291, EC 1.2.1.11). Catalysed by aspartate-semialdehyde dehydrogenase: KKI46_02760.
* Oxaloacetate <=> Phosphoenolpyruvate. ATP + Oxaloacetate <=> ADP + Phosphoenolpyruvate + CO2 (R00341, EC 4.1.1.49). Catalysed by phosphoenolpyruvate carboxykinase (ATP): pckA (KKI46_12560).
* Thiosulfate <=> Tetrathionate. 2 Thiosulfate + Decylubiquinone <=> Tetrathionate + Decylubiquinol (R07177, EC 1.8.5.2). Catalysed by thiosulfate dehydrogenase (quinone) large subunit: KKI46_06315.

Name of this pathway: Microbial metabolism in diverse environments - Exiguobacterium acetylicum
KEGG pathway eace01120
Class: Pathway map
